iMM904_peroxisome_gpd1-updated_fbc2 (silicolife/yeastchassis): Tyrosine  Tryptophan  and Phenylalanine Metabolism
Organism: Saccharomyces cerevisiae S288C
44 reactions and 35 genes.

1. aldehyde dehydrogenase phenylacetaldehyde NAD (ALDD19x), EC 1.2.1.39
   H2O + Nicotinamide adenine dinucleotide + Phenylacetaldehyde -> 2 H + Nicotinamide adenine dinucleotide reduced + Phenylacetic acid  (cytosol)
   Genes: ALD3 [YMR169C] or ALD2 [YMR170C]

2. aldehyde dehydrogenase indole 3 acetaldehyde NAD mitochondrial (ALDD20xm), EC 1.2.1.3
   H2O + Indole 3 acetaldehyde + Nicotinamide adenine dinucleotide -> 2 H + Indole 3 acetate + Nicotinamide adenine dinucleotide reduced  (mitochondria)
   Genes: ALD4 [YOR374W]

3. aldehyde dehydrogenase indole 3 acetaldehyde NADP mitochondrial (ALDD20ym), EC 1.2.1.5
   H2O + Indole 3 acetaldehyde + Nicotinamide adenine dinucleotide phosphate -> 2 H + Indole 3 acetate + Nicotinamide adenine dinucleotide phosphate reduced  (mitochondria)
   Genes: ALD5 [YER073W] or ALD4 [YOR374W]

4. amidase (AMID2), EC 3.5.1.4
   H2O + 2 Phenylacetamide -> Ammonium + Phenylacetic acid  (cytosol)
   Genes: AMD2 [YDR242W]

5. amidase (AMID3), EC 3.5.1.4
   H2O + Indole 3 acetamide -> Indole 3 acetate + Ammonium  (cytosol)
   Genes: AMD2 [YDR242W]

6. catalase (CAT), EC 1.11.1.6
   2 Hydrogen peroxide -> 2 H2O + O2  (cytosol)
   Genes: CTT1 [YGR088W]

7. catalase A peroxisomal (CATp), EC 1.11.1.6
   2 Hydrogen peroxide -> 2 H2O + O2  (peroxisome)
   Genes: CTA1 [YDR256C]

8. 3 deoxy D arabino heptulosonate 7 phosphate synthetase (DDPA), EC 4.1.2.15
   D Erythrose 4 phosphate + H2O + Phosphoenolpyruvate -> 2 Dehydro 3 deoxy D arabino heptonate 7 phosphate + Phosphate  (cytosol)
   Genes: ARO4 [YBR249C] or ARO3 [YDR035W]

9. 3 dehydroquinate synthase (DHQS), EC 4.2.3.4
   2 Dehydro 3 deoxy D arabino heptonate 7 phosphate -> 3 Dehydroquinate + Phosphate  (cytosol)
   Genes: ARO1 [YDR127W]

10. 3 dehydroquinate dehydratase irreversible (DHQTi), EC 4.2.1.10
   3 Dehydroquinate -> 3 Dehydroshikimate + H2O  (cytosol)
   Genes: ARO1 [YDR127W]

11. shikimate dehydrogenase (SHK3D), EC 1.1.1.25
   3 Dehydroshikimate + H + Nicotinamide adenine dinucleotide phosphate reduced -> Nicotinamide adenine dinucleotide phosphate + Shikimate  (cytosol)
   Genes: ARO1 [YDR127W]

12. shikimate kinase (SHKK), EC 2.7.1.71
   ATP + Shikimate -> ADP + H + Shikimate 5 phosphate  (cytosol)
   Genes: ARO1 [YDR127W]

13. 3 phosphoshikimate 1 carboxyvinyltransferase irreversible (PSCVTi), EC 2.5.1.19
   Phosphoenolpyruvate + Shikimate 5 phosphate -> 5 O 1 Carboxyvinyl 3 phosphoshikimate + Phosphate  (cytosol)
   Genes: ARO1 [YDR127W]

14. chorismate synthase (CHORS), EC 4.2.3.5
   5 O 1 Carboxyvinyl 3 phosphoshikimate -> chorismate + Phosphate  (cytosol)
   Genes: ARO2 [YGL148W]

15. chorismate mutase (CHORM), EC 5.4.99.5
   chorismate -> Prephenate  (cytosol)
   Genes: ARO7 [YPR060C]

16. prephenate dehydrogenase (PPND), EC 1.3.1.12
   Nicotinamide adenine dinucleotide + Prephenate -> 3 4 Hydroxyphenyl pyruvate + CO2 + Nicotinamide adenine dinucleotide reduced  (cytosol)

17. 4 Hydroxyphenylpyruvateoxygen oxidoreductase (34HPPOR), EC 1.13.11.27
   3 4 Hydroxyphenyl pyruvate + O2 -> CO2 + Homogentisate  (cytosol)

18. Homogentisateoxygen 1 2 oxidoreductase decyclizing (HGNTOR), EC 1.13.11.5
   Homogentisate + O2 -> 4 Maleylacetoacetate + H  (cytosol)

19. maleylacetoacetate isomerase (MACACI), EC 5.2.1.2
   4 Maleylacetoacetate -> 4 Fumarylacetoacetate  (cytosol)

20. fumarylacetoacetase (FUMAC), EC 3.7.1.2
   4 Fumarylacetoacetate + H2O -> Acetoacetate + Fumarate + H  (cytosol)

21. tyrosine transaminase irreversible (TYRTAi), EC 2.6.1.5
   3 4 Hydroxyphenyl pyruvate + L Glutamate -> 2 Oxoglutarate + L Tyrosine  (cytosol)
   Genes: ARO8 [YGL202W] or ARO9 [YHR137W] or AAT2 [YLR027C]

22. phenylalanine transaminase (PHETA1), EC 2.6.1.58
   2 Oxoglutarate + L Phenylalanine <-> L Glutamate + Phenylpyruvate  (cytosol)
   Genes: ARO8 [YGL202W] or ARO9 [YHR137W]

23. tryptophan transaminase (TRPTA), EC 2.6.1.27
   2 Oxoglutarate + L Tryptophan <-> L Glutamate + Indolepyruvate  (cytosol)
   Genes: ARO8 [YGL202W] or ARO9 [YHR137W]

24. Indole 3 pyruvate decarboxylase (INDPYRD), EC 4.1.1.74
   H + Indolepyruvate <-> CO2 + Indole 3 acetaldehyde  (cytosol)
   Genes: ARO10 [YDR380W] or PDC6 [YGR087C] or PDC1 [YLR044C] or PDC5 [YLR134W]

25. aldehyde dehydrogenase indole 3 acetaldehyde NADP (ALDD20y), EC 1.2.1.5
   H2O + Indole 3 acetaldehyde + Nicotinamide adenine dinucleotide phosphate -> 2 H + Indole 3 acetate + Nicotinamide adenine dinucleotide phosphate reduced  (cytosol)
   Genes: ALD6 [YPL061W]

26. L tyrosine N formyltransferase (TYRNFT), EC 2.1.2.3
   10 Formyltetrahydrofolate + L Tyrosine -> N Formyl L tyrosine + H + 5 6 7 8 Tetrahydrofolate  (cytosol)
   Genes: DIT1 [YDR403W]

27. N formyltyrosine oxidase (NFTYROX)
   2 N Formyl L tyrosine + H + Nicotinamide adenine dinucleotide phosphate reduced -> N N bisformyl dityrosine + Nicotinamide adenine dinucleotide phosphate  (cytosol)
   Genes: DIT2 [YDR402C] and NCP1 [YHR042W]

28. prephenate dehydrogenase NADP (PPND2), EC 1.3.1.13
   Nicotinamide adenine dinucleotide phosphate + Prephenate -> 3 4 Hydroxyphenyl pyruvate + CO2 + Nicotinamide adenine dinucleotide phosphate reduced  (cytosol)
   Genes: TYR1 [YBR166C]

29. prephenate dehydratase (PPNDH), EC 4.2.1.51
   H + Prephenate -> CO2 + H2O + Phenylpyruvate  (cytosol)
   Genes: PHA2 [YNL316C]

30. 2 deoxy D arabino heptulosonate 7 phosphate synthetase mitochondrial (DDPAm), EC 4.1.2.15
   D Erythrose 4 phosphate + H2O + Phosphoenolpyruvate -> 2 Dehydro 3 deoxy D arabino heptonate 7 phosphate + Phosphate  (mitochondria)
   Genes: ARO3 [YDR035W]

31. diamine transaminase (DIAT), EC 2.6.1.29
   Acetyl CoA + Spermine -> N1 Acetylspermine + Coenzyme A + H  (cytosol)

32. Spermidine acetyltransferase (SPMDAT1), EC 2.3.1.57
   Acetyl CoA + Spermidine -> N1 Acetylspermidine + Coenzyme A + H  (cytosol)

33. tyrosine transaminase irreversible mitochondrial (TYRTAim), EC 2.6.1.5
   3 4 Hydroxyphenyl pyruvate + L Glutamate -> 2 Oxoglutarate + L Tyrosine  (mitochondria)
   Genes: AAT1 [YKL106W]

34. tyrosine transaminase irreversible peroxisomal (TYRTAip), EC 2.6.1.5
   3 4 Hydroxyphenyl pyruvate + L Glutamate -> 2 Oxoglutarate + L Tyrosine  (peroxisome)
   Genes: AAT2 [YLR027C]

35. 3 hydroxyanthranilate 3 4 dioxygenase (3HAO), EC 1.13.11.6
   3 Hydroxyanthranilate + O2 -> 2 Amino 3 carboxymuconate semialdehyde + H  (cytosol)
   Genes: BNA1 [YJR025C]

36. anthranilate phosphoribosyltransferase (ANPRT), EC 2.4.2.18
   Anthranilate + 5 Phospho alpha D ribose 1 diphosphate -> Diphosphate + N 5 Phospho D ribosyl anthranilate  (cytosol)
   Genes: TRP4 [YDR354W]

37. phosphoribosylanthranilate isomerase irreversible (PRAIi), EC 5.3.1.24
   N 5 Phospho D ribosyl anthranilate -> 1 2 Carboxyphenylamino 1 deoxy D ribulose 5 phosphate  (cytosol)
   Genes: TRP1 [YDR007W]

38. indole 3 glycerol phosphate synthase (IGPS), EC 4.1.1.48
   1 2 Carboxyphenylamino 1 deoxy D ribulose 5 phosphate + H -> C 3 Indolyl glycerol 3 phosphate + CO2 + H2O  (cytosol)
   Genes: TRP3 [YKL211C]

39. tryptophan synthase indoleglycerol phosphate (TRPS1), EC 4.2.1.20
   C 3 Indolyl glycerol 3 phosphate + L Serine -> Glyceraldehyde 3 phosphate + H2O + L Tryptophan  (cytosol)
   Genes: TRP5 [YGL026C]

40. L Tryptophanoxygen 2 3 oxidoreductase decyclizing (TRPO2), EC 1.13.11.11
   O2 + L Tryptophan -> L Formylkynurenine  (cytosol)
   Genes: BNA2 [YJR078W]

41. N Formyl L kynurenine amidohydrolase (FKYNH), EC 3.5.1.9
   L Formylkynurenine + H2O -> L Kynurenine + Formate + H  (cytosol)
   Genes: BNA3 [YJL060W]

42. kynureninase (KYN), EC 3.7.1.3
   L Kynurenine + H2O -> L Alanine + Anthranilate + H  (cytosol)
   Genes: BNA5 [YLR231C]

43. kynurenine 3 monooxygenase (KYN3OX), EC 1.14.13.9
   L Kynurenine + H + Nicotinamide adenine dinucleotide phosphate reduced + O2 -> H2O + 3 Hydroxy L kynurenine + Nicotinamide adenine dinucleotide phosphate  (cytosol)
   Genes: BNA4 [YBL098W]

44. 3 Hydroxy L kynurenine hydrolase (HKYNH), EC 3.7.1.3
   H2O + 3 Hydroxy L kynurenine -> 3 Hydroxyanthranilate + L Alanine  (cytosol)
   Genes: BNA5 [YLR231C]

Genes: BNA1, ALD3, ALD2, ALD4, ALD6, ALD5, AMD2, TRP4, CTT1, CTA1, ARO7, ARO2, ARO4, ARO3, ARO1, BNA3, BNA5, TRP3, ARO10, PDC6, PDC1, PDC5, BNA4, DIT2, NCP1, ARO8, ARO9, TYR1, PHA2, TRP1, BNA2, TRP5, DIT1, AAT2, AAT1